glycolysis III (from glucose) in an organism or community that the file does not name
Subsystem of Merdicola_sp001915925_corn_gapFilled_adapted (ParkinsonLab/Chicken_microbiome), a genome-scale metabolic model of an organism or community that the file does not name. It holds 32 reactions and 7 genes.

1. ATP:pyruvate 2-O-phosphotransferase (rxn00148_c0), EC 2.7.1.40
   H+ + ADP + Phosphoenolpyruvate -> ATP + Pyruvate  (cytosol)
   Genes: k141_914_1160_3

2. GTP:pyruvate 2-O-phosphotransferase (rxn00304_c0), EC 2.7.1.40
   H+ + Phosphoenolpyruvate + GDP -> Pyruvate + GTP  (cytosol)
   Genes: k141_914_1160_3

3. UTP:pyruvate 2-O-phosphotransferase (rxn00460_c0), EC 2.7.1.40
   H+ + UDP + Phosphoenolpyruvate -> Pyruvate + UTP  (cytosol)
   Genes: k141_914_1160_3

4. UTP:D-fructose-6-phosphate 1-phosphotransferase (rxn00556_c0), EC 2.7.1.11
   UTP + D-fructose-6-phosphate -> H+ + UDP + D-fructose-1,6-bisphosphate  (cytosol)
   Genes: k141_926_1947_3080

5. D-fructose-1,6-bisphosphate D-glyceraldehyde-3-phosphate-lyase (glycerone-phosphate-forming) (rxn00786_c0), EC 4.1.2.13, 4.1.2.7
   D-fructose-1,6-bisphosphate <-> Glyceraldehyde3-phosphate + Glycerone-phosphate  (cytosol)
   Genes: k141_111_1024_1944

6. D-glyceraldehyde-3-phosphate aldose-ketose-isomerase (rxn00747_c0), EC 5.3.1.1
   Glyceraldehyde3-phosphate <-> Glycerone-phosphate  (cytosol)
   Genes: k141_634_1274_2017

7. Sedoheptulose 1,7-bisphosphate D-glyceraldehyde-3-phosphate-lyase (rxn01334_c0), EC 4.1.2.13, 4.1.2.7
   Sedoheptulose 1,7-bisphosphate <-> Glycerone-phosphate + D-Erythrose4-phosphate  (cytosol)
   Genes: k141_111_1024_1944

8. D-Fructose 1-phosphate D-glyceraldehyde-3-phosphate-lyase (rxn01870_c0), EC 4.1.2.13, 4.1.2.7
   D-fructose-1-phosphate <-> Glycerone-phosphate + D-Glyceraldehyde  (cytosol)
   Genes: k141_111_1024_1944

9. beta-D-fructose-1,6-bisphosphate D-glyceraldehyde-3-phosphate-lyase (glycerone-phosphate-forming) (rxn15116_c0), EC 4.1.2.13, 4.1.2.7
   1,6-di-O-phosphonato-beta-D-fructofuranose <-> Glyceraldehyde3-phosphate + Glycerone-phosphate  (cytosol)
   Genes: k141_111_1024_1944

10. D-Glyceraldehyde-3-phosphate:NAD+ oxidoreductase(phosphorylating) (rxn00781_c0), EC 1.2.1.12
   Phosphate + NAD + Glyceraldehyde3-phosphate <-> H+ + NADH + 1,3-Bisphospho-D-glycerate  (cytosol)
   Genes: k141_617_1822_818

11. UTP:Sedoheptulose 7-phosphate 1-phosphotransferase (rxn01347_c0), EC 2.7.1.11
   UTP + Sedoheptulose7-phosphate -> H+ + UDP + Sedoheptulose 1,7-bisphosphate  (cytosol)
   Genes: k141_926_1947_3080

12. UTP:D-Tagatose 6-phosphate 1-phosphotransferase (rxn02316_c0), EC 2.7.1.11
   UTP + D-Tagatose 6-phosphate -> H+ + UDP + D-Tagatose 1,6-biphosphate  (cytosol)
   Genes: k141_926_1947_3080

13. UTP:D-fructose-6-phosphate 1-phosphotransferase (rxn15065_c0), EC 2.7.1.11
   UTP + 6-O-phosphonato-beta-D-fructofuranose -> H+ + UDP + 1,6-di-O-phosphonato-beta-D-fructofuranose  (cytosol)
   Genes: k141_926_1947_3080

14. ATP:D-fructose-6-phosphate 1-phosphotransferase (rxn00545_c0), EC 2.7.1.11
   ATP + D-fructose-6-phosphate -> H+ + ADP + D-fructose-1,6-bisphosphate  (cytosol)
   Genes: k141_926_1947_3080

15. dATP:pyruvate 2-O-phosphotransferase (rxn00840_c0), EC 2.7.1.40
   H+ + Phosphoenolpyruvate + dADP -> Pyruvate + dATP  (cytosol)
   Genes: k141_914_1160_3

16. 2,3-bisphospho-D-glycerate 2-phosphohydrolase (rxn01104_c0), EC 5.4.2.11, 3.1.3.13
   H2O + DPG -> Phosphate + 2 H+ + 3-Phosphoglycerate  (cytosol)
   Genes: k141_319_417_1112

17. 2-Phospho-D-glycerate 2,3-phosphomutase (rxn01106_c0), EC 5.4.2.12
   2-Phospho-D-glycerate <-> 3-Phosphoglycerate  (cytosol)
   Genes: k141_319_417_1112 or k141_634_2042_3562

18. ATP:Sedoheptulose 7-phosphate 1-phosphotransferase (rxn01343_c0), EC 2.7.1.11
   ATP + Sedoheptulose7-phosphate -> H+ + ADP + Sedoheptulose 1,7-bisphosphate  (cytosol)
   Genes: k141_926_1947_3080

19. dGTP:pyruvate 2-O-phosphotransferase (rxn01354_c0), EC 2.7.1.40
   H+ + Phosphoenolpyruvate + dGDP -> Pyruvate + dGTP  (cytosol)
   Genes: k141_914_1160_3

20. NTP:pyruvate O2-phosphotransferase (rxn01667_c0), EC 2.7.1.40
   H+ + Phosphoenolpyruvate + NDP -> Pyruvate + NTP  (cytosol)
   Genes: k141_914_1160_3

21. ATP:D-tagatose-6-phosphate 1-phosphotransferase (rxn02314_c0), EC 2.7.1.11
   ATP + D-Tagatose 6-phosphate -> H+ + ADP + D-Tagatose 1,6-biphosphate  (cytosol)
   Genes: k141_926_1947_3080

22. ATP:D-fructose-6-phosphate 1-phosphotransferase (rxn15493_c0), EC 2.7.1.11
   ATP + 6-O-phosphonato-beta-D-fructofuranose -> H+ + ADP + 1,6-di-O-phosphonato-beta-D-fructofuranose  (cytosol)
   Genes: k141_926_1947_3080

23. CTP:pyruvate 2-O-phosphotransferase (rxn00411_c0), EC 2.7.1.40
   H+ + Phosphoenolpyruvate + CDP -> Pyruvate + CTP  (cytosol)
   Genes: k141_914_1160_3

24. CTP:D-fructose-6-phosphate 1-phosphotransferase (rxn00554_c0), EC 2.7.1.11
   CTP + D-fructose-6-phosphate -> H+ + CDP + D-fructose-1,6-bisphosphate  (cytosol)
   Genes: k141_926_1947_3080

25. CTP:Sedoheptulose 7-phosphate 1-phosphotransferase (rxn01346_c0), EC 2.7.1.11
   CTP + Sedoheptulose7-phosphate -> H+ + CDP + Sedoheptulose 1,7-bisphosphate  (cytosol)
   Genes: k141_926_1947_3080

26. CTP:D-Tagatose 6-phosphate 1-phosphotransferase (rxn02315_c0), EC 2.7.1.11
   CTP + D-Tagatose 6-phosphate -> H+ + CDP + D-Tagatose 1,6-biphosphate  (cytosol)
   Genes: k141_926_1947_3080

27. CTP:D-fructose-6-phosphate 1-phosphotransferase (rxn15063_c0), EC 2.7.1.11
   CTP + 6-O-phosphonato-beta-D-fructofuranose -> H+ + CDP + 1,6-di-O-phosphonato-beta-D-fructofuranose  (cytosol)
   Genes: k141_926_1947_3080

28. ITP:pyruvate 2-O-phosphotransferase (rxn00517_c0), EC 2.7.1.40
   H+ + Phosphoenolpyruvate + IDP -> Pyruvate + ITP  (cytosol)
   Genes: k141_914_1160_3

29. ITP:D-fructose-6-phosphate 1-phosphotransferase (rxn00557_c0), EC 2.7.1.11
   ITP + D-fructose-6-phosphate -> H+ + IDP + D-fructose-1,6-bisphosphate  (cytosol)
   Genes: k141_926_1947_3080

30. ITP:Sedoheptulose 7-phosphate 1-phosphotransferase (rxn01348_c0), EC 2.7.1.11
   ITP + Sedoheptulose7-phosphate -> H+ + IDP + Sedoheptulose 1,7-bisphosphate  (cytosol)
   Genes: k141_926_1947_3080

31. ITP:D-Tagatose 6-phosphate 1-phosphotransferase (rxn02317_c0), EC 2.7.1.11
   ITP + D-Tagatose 6-phosphate -> H+ + IDP + D-Tagatose 1,6-biphosphate  (cytosol)
   Genes: k141_926_1947_3080

32. ITP:D-fructose-6-phosphate 1-phosphotransferase (rxn15066_c0), EC 2.7.1.11
   ITP + 6-O-phosphonato-beta-D-fructofuranose -> H+ + IDP + 1,6-di-O-phosphonato-beta-D-fructofuranose  (cytosol)
   Genes: k141_926_1947_3080